Organism: Saccharomyces cerevisiae S288C
Source: YMDB

Reactions of these enzymes among the pathway's metabolites
1. PA(12:0/15:1(11Z)) + Hydrogen Ion + Cytidine triphosphate => Pyrophosphate + CDP-DG(12:0/15:1(11Z)); enzyme: Phosphatidate cytidylyltransferase (CDS1), Phosphatidate cytidylyltransferase, mitochondrial (TAM41)
2. CDP-DG(12:0/15:1(11Z)) + Glycerol 3-phosphate => PGP(16:0/16:0) + Hydrogen Ion + Cytidine monophosphate; enzyme: CDP-diacylglycerol--glycerol-3-phosphate 3-phosphatidyltransferase (PGS1)
3. PGP(16:0/16:0) + water => phosphate + PG(16:0/16:0); enzyme: Phosphatidylglycerophosphatase GEP4, mitochondrial (GEP4)
4. PG(16:0/16:0) + CDP-DG(16:1(9Z)/27:0) => Cytidine monophosphate + Hydrogen Ion + CL(12:0/15:1(11Z)/16:1(9Z)/27:0); enzyme: Cardiolipin synthase (CRD1)
5. CL(12:0/15:1(11Z)/16:1(9Z)/27:0) => 1-MLCL(0:0/16:0/16:0/16:0); enzyme: Cld1p (N1P9W4)
6. 2-MLCL(16:0/16:0/16:0/0:0) => CL(12:0/15:1(11Z)/16:1(9Z)/27:0); enzyme: Taz1p (N1NWI7)

Proteins
Probable 1-acyl-sn-glycerol-3-phosphate acyltransferase (SLC1, YDL052C, P33333); Glycerol-3-phosphate O-acyltransferase 1 (GPT1, YBL011W, P32784); Glycerol-3-phosphate O-acyltransferase 2 (GPT2, YKR067W, P36148); Lysophospholipid acyltransferase (ALE1, YOR175C, Q08548); CDP-diacylglycerol--glycerol-3-phosphate 3-phosphatidyltransferase (PGS1, YCL004W, P25578); Phosphatidate cytidylyltransferase (CDS1, YBR029C, P38221); Cardiolipin synthase (CRD1, YDL142C, Q07560); Lipase 5 (TGL5, YOR081C, Q12043); Lipase 4 (TGL4, YKR089C, P36165); Phosphatidylglycerophosphatase GEP4, mitochondrial (GEP4, YHR100C, P38812); Taz1p (N1NWI7); Cld1p (N1P9W4); Mitochondrial distribution and morphology protein 35 (MDM35, YKL053C-A, O60200); Mitochondrial distribution and morphology protein 10 (MDM10, YAL010C, P18409); Maintenance of mitochondrial morphology protein 1 (MMM1, YLL006W, P41800); Mitochondrial distribution and morphology protein 34 (MDM34, YGL219C, P53083); Phosphatidate cytidylyltransferase, mitochondrial (TAM41, YGR046W, P53230); Protein UPS1, mitochondrial (UPS1, YLR193C, Q05776); Lysophosphatidic acid:oleoyl-CoA acyltransferase 1 (LOA1, YPR139C, Q06508); Mitochondrial distribution and morphology protein 12 (MDM12, YOL009C, Q92328)

Metabolites
Coenzyme A; Glycerol 3-phosphate; Pyrophosphate; LPA(16:0/0:0); Cytidine triphosphate; Palmityl-CoA; Dihydroxyacetone phosphate; Cytidine monophosphate; NADPH; NADP; hexadec-2-enoyl-CoA; palmitoyl-CoA; hydron; water; phosphate; PA(16:0/16:1(9Z)); CL(12:0/15:1(11Z)/16:1(9Z)/27:0); 1-MLCL(0:0/16:0/16:0/16:0); 2-MLCL(16:0/16:0/16:0/0:0); CDP-DG(12:0/15:1(11Z)); CDP-DG(16:1(9Z)/27:0); PA(12:0/15:1(11Z)); PGP(16:0/16:0); PG(16:0/16:0); Glycerone phosphate

Pathway: Cardiolipin Biosynthesis CL(12:0/15:1(11Z)/16:1(9Z)/27:0) (PW006993)